Nucleotide metabolism - Henckelia pumila
KEGG pathway hpum01232
Organism: Henckelia pumila (Eukaryotes > Plants > Eudicots > African violet family)
Derived from the reference map by orthology, which does not show that the pathway is active here.
Only part of this genome's gene assignments is listed here.
Class: Pathway map

[Guanine ribonucleotide biosynthesis, IMP => GDP,GTP (module M00050, complete in this genome)]
Step 1: IMP => Xanthosine 5'-phosphate. IMP + NAD+ + H2O <=> Xanthosine 5'-phosphate + NADH + H+ (R01130, EC 1.1.1.205). Catalysed by IMP dehydrogenase: 140890938.
Step 2: Xanthosine 5'-phosphate => GMP. ATP + Xanthosine 5'-phosphate + Ammonia <=> AMP + Diphosphate + GMP (R01230, EC 6.3.5.2). Catalysed by GMP synthase (glutamine-hydrolysing): 140861120. Alternatively: ATP + Xanthosine 5'-phosphate + L-Glutamine + H2O <=> AMP + Diphosphate + GMP + L-Glutamate (R01231, EC 6.3.5.2). Catalysed by GMP synthase (glutamine-hydrolysing): 140861120.
Step 3: GMP <=> GDP. ATP + GMP <=> ADP + GDP (R00332, EC 2.7.4.8). Catalysed by guanylate kinase: 140885677.
Step 4: GDP <=> GTP. ATP + GDP <=> ADP + GTP (R00330, EC 2.7.4.6). Catalysed by nucleoside-diphosphate kinase: 140894117.

[Pyrimidine ribonucleotide biosynthesis, UMP => UDP/UTP,CDP/CTP (module M00052, complete in this genome)]
Step 1: UMP <=> UDP. ATP + UMP <=> ADP + UDP (R00158, EC 2.7.4.22). Catalysed by uridylate kinase: 140886819.
Step 2: UDP <=> UTP. ATP + UDP <=> ADP + UTP (R00156, EC 2.7.4.6). Catalysed by nucleoside-diphosphate kinase: 140894117.
Step 3: UTP => CTP. ATP + UTP + Ammonia <=> ADP + Orthophosphate + CTP (R00571, EC 6.3.4.2). Catalysed by CTP synthase: 140886846. Alternatively: ATP + UTP + L-Glutamine + H2O <=> ADP + Orthophosphate + CTP + L-Glutamate (R00573, EC 6.3.4.2). Catalysed by CTP synthase: 140886846.
Step 4: CTP <=> CDP. ATP + CDP <=> ADP + CTP (R00570, EC 2.7.4.6). Catalysed by nucleoside-diphosphate kinase: 140894117.

[Adenine ribonucleotide biosynthesis, IMP => ADP,ATP (module M00049, complete in this genome)]
Step 1: IMP => N6-(1,2-Dicarboxyethyl)-AMP. GTP + IMP + L-Aspartate <=> GDP + Orthophosphate + N6-(1,2-Dicarboxyethyl)-AMP (R01135, EC 6.3.4.4). Catalysed by adenylosuccinate synthase: 140887697.
Step 2: N6-(1,2-Dicarboxyethyl)-AMP => AMP. N6-(1,2-Dicarboxyethyl)-AMP <=> Fumarate + AMP (R01083, EC 4.3.2.2). Catalysed by adenylosuccinate lyase: 140886276.
Step 3: AMP <=> ADP. ATP + AMP <=> 2 ADP (R00127, EC 2.7.4.3). Catalysed by adenylate kinase: 140880035; adenylate kinase: 140892514.
Step 4: ADP <=> ATP. ATP + NDP <=> ADP + Nucleoside triphosphate (R00331, EC 2.7.4.6). Catalysed by nucleoside-diphosphate kinase: 140894117.

[Deoxyribonucleotide biosynthesis, ADP/GDP/CDP/UDP => dATP/dGTP/dCTP/dUTP (module M00053, partly present)]
Step 1: ADP => dADP. dADP + Thioredoxin disulfide + H2O <=> Thioredoxin + ADP (R02017, EC 1.17.4.1). Catalysed by ribonucleoside-diphosphate reductase subunit M1: 140887334.
Step 2: dADP <=> dATP. ATP + dADP <=> ADP + dATP (R01137, EC 2.7.4.6). Catalysed by nucleoside-diphosphate kinase: 140894117.
Step 3: New starting compound: GDP => dGDP. dGDP + Thioredoxin disulfide + H2O <=> GDP + Thioredoxin (R02019, EC 1.17.4.1). Catalysed by ribonucleoside-diphosphate reductase subunit M1: 140887334.
Step 4: dGDP <=> dGTP. ATP + dGDP <=> ADP + dGTP (R01857, EC 2.7.4.6). Catalysed by nucleoside-diphosphate kinase: 140894117.
Step 5: New starting compound: CDP => dCDP. dCDP + Thioredoxin disulfide + H2O <=> Thioredoxin + CDP (R02024, EC 1.17.4.1). Catalysed by ribonucleoside-diphosphate reductase subunit M1: 140887334.
Step 6: dCDP <=> dCTP. ATP + dCDP <=> ADP + dCTP (R02326, EC 2.7.4.6). Catalysed by nucleoside-diphosphate kinase: 140894117.
Step 7: New starting compound: UDP <=> dUDP. dUDP + Thioredoxin disulfide + H2O <=> Thioredoxin + UDP (R02018, EC 1.17.4.1). Catalysed by ribonucleoside-diphosphate reductase subunit M1: 140887334.
Step 8: dUDP <=> dUTP. ATP + dUDP <=> ADP + dUTP (R02331, EC 2.7.4.6). Catalysed by nucleoside-diphosphate kinase: 140894117.

[Pyrimidine deoxyribonucleotide biosynthesis, UDP => dTTP (module M00938, partly present)]
Step 1: UDP <=> dUDP. Reaction R02018 (140887334), as in step 7 of module M00053.
Step 2: dUDP <=> dUTP. Reaction R02331 (140894117), as in step 8 of module M00053.
Step 3: dUTP => dUMP. dUTP + H2O <=> dUMP + Diphosphate (R02100, EC 3.6.1.23). Catalysed by dUTP diphosphatase: 140866055.
Step 4: dUMP => dTMP. Reaction R02101 or R06613.
Step 5: dTMP => dTDP. ATP + dTMP <=> ADP + dTDP (R02094, EC 2.7.4.9). Catalysed by dTMP kinase: 140866028, 140884157.
Step 6: dTDP <=> dTTP. ATP + dTDP <=> ADP + dTTP (R02093, EC 2.7.4.6). Catalysed by nucleoside-diphosphate kinase: 140894117.

[Further reactions]
- IMP => Inosine. IMP + H2O <=> Inosine + Orthophosphate (R01126, EC 3.1.3.5). Catalysed by 5'/3'-nucleotidase: 140888008.
- AMP => Adenosine. AMP + H2O <=> Adenosine + Orthophosphate (R00183, EC 3.1.3.5). Catalysed by 5'/3'-nucleotidase: 140888008.
- Hypoxanthine => Xanthine. Hypoxanthine + NAD+ + H2O <=> Xanthine + NADH + H+ (R01768, EC 1.17.1.4). Catalysed by xanthine dehydrogenase/oxidase: 140881074.
- Hypoxanthine => Xanthine. Hypoxanthine + Oxygen + H2O <=> Xanthine + Hydrogen peroxide (R01769, EC 1.17.3.2). Catalysed by xanthine dehydrogenase/oxidase: 140881074.
- GMP => Guanosine. GMP + H2O <=> Guanosine + Orthophosphate (R01227, EC 3.1.3.5). Catalysed by 5'/3'-nucleotidase: 140888008.
- ADP => AMP. ADP + H2O <=> AMP + Orthophosphate (R00122, EC 3.6.1.5). Catalysed by apyrase: 140879880; apyrase: 140879438.
- Adenine <=> AMP. AMP + Diphosphate <=> Adenine + 5-Phospho-alpha-D-ribose 1-diphosphate (R00190, EC 2.4.2.7). Catalysed by adenine phosphoribosyltransferase: 140876046.
- Hypoxanthine => IMP. IMP + Diphosphate <=> Hypoxanthine + 5-Phospho-alpha-D-ribose 1-diphosphate (R01132, EC 2.4.2.8). Catalysed by hypoxanthine phosphoribosyltransferase: 140875319.
- GDP => GMP. GDP + H2O <=> GMP + Orthophosphate (R00328, EC 3.6.1.5). Catalysed by apyrase: 140879880; apyrase: 140879438.
- dGMP => Deoxyguanosine. dGMP + H2O <=> Deoxyguanosine + Orthophosphate (R01968, EC 3.1.3.5). Catalysed by 5'/3'-nucleotidase: 140888008.
- Guanine => GMP. GMP + Diphosphate <=> Guanine + 5-Phospho-alpha-D-ribose 1-diphosphate (R01229, EC 2.4.2.8). Catalysed by hypoxanthine phosphoribosyltransferase: 140875319.
- dGMP <=> dGDP. ATP + dGMP <=> ADP + dGDP (R02090, EC 2.7.4.8). Catalysed by guanylate kinase: 140885677.
- CDP => CMP. CDP + H2O <=> CMP + Orthophosphate (R00514, EC 3.6.1.5). Catalysed by apyrase: 140879880; apyrase: 140879438.
- Uracil => UMP. UMP + Diphosphate <=> Uracil + 5-Phospho-alpha-D-ribose 1-diphosphate (R00966, EC 2.4.2.9). Catalysed by uracil phosphoribosyltransferase: 140893320.
- UMP => Uridine. UMP + H2O <=> Uridine + Orthophosphate (R00963, EC 3.1.3.5). Catalysed by 5'/3'-nucleotidase: 140888008.
- Uridine => UMP. ATP + Uridine <=> ADP + UMP (R00964, EC 2.7.1.48). Catalysed by uridine kinase: 140877062.
- Uridine => UMP. GTP + Uridine <=> GDP + UMP (R00968, EC 2.7.1.48). Catalysed by uridine kinase: 140877062.
- Uridine => Uracil. Uridine + H2O <=> Uracil + D-Ribose (R01080, EC 3.2.2.3). Catalysed by uridine nucleosidase: 140864833, 140887770.
- CMP => Cytidine. CMP + H2O <=> Cytidine + Orthophosphate (R00511, EC 3.1.3.5). Catalysed by 5'/3'-nucleotidase: 140888008.
- Cytidine => CMP. ATP + Cytidine <=> ADP + CMP (R00513, EC 2.7.1.48). Catalysed by uridine kinase: 140877062.
- Cytidine => CMP. GTP + Cytidine <=> GDP + CMP (R00517, EC 2.7.1.48). Catalysed by uridine kinase: 140877062.
- Cytidine => Uridine. Cytidine + H2O <=> Uridine + Ammonia (R01878, EC 3.5.4.5). Catalysed by cytidine deaminase: 140890646.
- dCTP => dCMP. dCTP + H2O <=> dCMP + Diphosphate (R01668, EC 3.6.1.12). Catalysed by dCTP diphosphatase: 140875218.
- dCMP => dUMP. dCMP + H2O <=> dUMP + Ammonia (R01663, EC 3.5.4.12). Catalysed by dCMP deaminase: 140879126.
- dUMP => dUDP. ATP + dUMP <=> ADP + dUDP (R02098, EC 2.7.4.9). Catalysed by dTMP kinase: 140866028, 140884157.
- dUMP => Deoxyuridine. dUMP + H2O <=> Deoxyuridine + Orthophosphate (R02102, EC 3.1.3.5). Catalysed by 5'/3'-nucleotidase: 140888008.
- Deoxyuridine => dUMP. ATP + Deoxyuridine <=> ADP + dUMP (R02099, EC 2.7.1.21). Catalysed by thymidine kinase: 140881306.
- dCMP => Deoxycytidine. dCMP + H2O <=> Deoxycytidine + Orthophosphate (R01664, EC 3.1.3.5). Catalysed by 5'/3'-nucleotidase: 140888008.
- Deoxycytidine => Deoxyuridine. Deoxycytidine + H2O <=> Deoxyuridine + Ammonia (R02485, EC 3.5.4.5). Catalysed by cytidine deaminase: 140890646.
- dTMP => Thymidine. dTMP + H2O <=> Thymidine + Orthophosphate (R01569, EC 3.1.3.5). Catalysed by 5'/3'-nucleotidase: 140888008.
- Thymidine => dTMP. ATP + Thymidine <=> ADP + dTMP (R01567, EC 2.7.1.21). Catalysed by thymidine kinase: 140881306.
- dTDP => dTMP. dTDP + H2O <=> dTMP + Orthophosphate (R02092, EC 3.6.1.5). Catalysed by apyrase: 140879880; apyrase: 140879438.
- dTTP => dTDP. dTTP + H2O <=> dTDP + Orthophosphate (R02095, EC 3.6.1.5). Catalysed by apyrase: 140879880; apyrase: 140879438.
- dTTP => dTMP. dTTP + H2O <=> dTMP + Diphosphate (R11323, EC 3.6.1.9). Catalysed by ectonucleotide pyrophosphatase/phosphodiesterase family member 1/3: 140891311.
- Adenosine <=> AMP. ATP + Adenosine <=> ADP + AMP (R00185, EC 2.7.1.20). Catalysed by adenosine kinase: 140887815.
- Xanthine => Xanthosine 5'-phosphate. Xanthosine 5'-phosphate + Diphosphate <=> Xanthine + 5-Phospho-alpha-D-ribose 1-diphosphate (R02142, EC 2.4.2.8). Catalysed by hypoxanthine phosphoribosyltransferase: 140875319.
- Xanthosine 5'-phosphate => Xanthosine. Xanthosine 5'-phosphate + H2O <=> Xanthosine + Orthophosphate (R02719, EC 3.1.3.5). Catalysed by 5'/3'-nucleotidase: 140888008.
- ATP => ADP. ATP + H2O <=> ADP + Orthophosphate (R00086, EC 3.6.1.15, 3.6.1.5). Catalysed by apyrase: 140879880; nucleoside-triphosphatase: 140891899; apyrase: 140879438.
- ATP => AMP. ATP + H2O <=> AMP + Diphosphate (R00087, EC 3.6.1.9). Catalysed by ectonucleotide pyrophosphatase/phosphodiesterase family member 1/3: 140891311.
- GTP => GDP. GTP + H2O <=> GDP + Orthophosphate (R00335, EC 3.6.1.5). Catalysed by apyrase: 140879880; apyrase: 140879438.
- GTP => GMP. GTP + H2O <=> GMP + Diphosphate (R00426, EC 3.6.1.9). Catalysed by ectonucleotide pyrophosphatase/phosphodiesterase family member 1/3: 140891311.
- UTP => UDP. UTP + H2O <=> UDP + Orthophosphate (R00159, EC 3.6.1.5). Catalysed by apyrase: 140879880; apyrase: 140879438.
- UTP => UMP. UTP + H2O <=> UMP + Diphosphate (R00662, EC 3.6.1.9). Catalysed by ectonucleotide pyrophosphatase/phosphodiesterase family member 1/3: 140891311.
- CTP => CMP. CTP + H2O <=> CMP + Diphosphate (R00515, EC 3.6.1.9). Catalysed by ectonucleotide pyrophosphatase/phosphodiesterase family member 1/3: 140891311.
- CTP => CDP. CTP + H2O <=> CDP + Orthophosphate (R00569, EC 3.6.1.5). Catalysed by apyrase: 140879880; apyrase: 140879438.
- XTP => Xanthosine 5'-phosphate. XTP + H2O <=> Xanthosine 5'-phosphate + Diphosphate (R02720, EC 3.6.1.66). Catalysed by XTP/dITP diphosphohydrolase: 140883770.
- dIDP <=> dITP. ATP + dIDP <=> ADP + dITP (R03530, EC 2.7.4.6). Catalysed by nucleoside-diphosphate kinase: 140894117.
- dITP => 2'-Deoxyinosine 5'-phosphate. dITP + H2O <=> 2'-Deoxyinosine 5'-phosphate + Diphosphate (R03531, EC 3.6.1.66). Catalysed by XTP/dITP diphosphohydrolase: 140883770.
- 2'-Deoxyinosine 5'-phosphate => Deoxyinosine. 2'-Deoxyinosine 5'-phosphate + H2O <=> Deoxyinosine + Orthophosphate (R12958, EC 3.1.3.5). Catalysed by 5'/3'-nucleotidase: 140888008.
- ITP => IDP. ITP + H2O <=> IDP + Orthophosphate (R00719, EC 3.6.1.5). Catalysed by apyrase: 140879880; apyrase: 140879438.
- IDP <=> ITP. ATP + IDP <=> ADP + ITP (R00722, EC 2.7.4.6). Catalysed by nucleoside-diphosphate kinase: 140894117.
- IDP => IMP. IDP + H2O <=> IMP + Orthophosphate (R00961, EC 3.6.1.5). Catalysed by apyrase: 140879880; apyrase: 140879438.
- dAMP <=> dADP. ATP + dAMP <=> ADP + dADP (R01547, EC 2.7.4.3). Catalysed by adenylate kinase: 140880035; adenylate kinase: 140892514.
- dAMP => Deoxyadenosine. dAMP + H2O <=> Deoxyadenosine + Orthophosphate (R02088, EC 3.1.3.5). Catalysed by 5'/3'-nucleotidase: 140888008.

[Modules complete in this genome]
- Adenine ribonucleotide biosynthesis, IMP => ADP,ATP (M00049)
- Guanine ribonucleotide biosynthesis, IMP => GDP,GTP (M00050)
- Pyrimidine ribonucleotide biosynthesis, UMP => UDP/UTP,CDP/CTP (M00052)
